# Cardiolipin Biosynthesis CL(i-13:0/i-21:0/i-13:0/i-13:0) (SMP0059974, PW060920)

Organism: Homo sapiens
Category: Disease

## Description
Cardiolipin (CL) is an important component of the inner mitochondrial membrane where it constitutes about 20% of the total lipid composition. It is essential for the optimal function of numerous enzymes that are involved in mitochondrial energy metabolism. (Wikipedia) Cardiolipin biosynthesis occurs mainly in the mitochondria, but there also exists an alternative synthesis route for CDP-diacylglycerol that takes place in the endoplasmic reticulum. This second route may supplement this pathway. All membrane-localized enzymes are coloured dark green in the image. First, dihydroxyacetone phosphate (or glycerone phosphate) from glycolysis is used by the cytosolic enzyme glycerol-3-phosphate dehydrogenase [NAD(+)] to synthesize sn-glycerol 3-phosphate. Second, the mitochondrial outer membrane enzyme glycerol-3-phosphate acyltransferase esterifies an acyl-group to the sn-1 position of sn-glycerol 3-phosphate to form 1-acyl-sn-glycerol 3-phosphate (lysophosphatidic acid or LPA). Third, the enzyme 1-acyl-sn-glycerol-3-phosphate acyltransferase converts LPA into phosphatidic acid (PA or 1,2-diacyl-sn-glycerol 3-phosphate) by esterifying an acyl-group to the sn-2 position of the glycerol backbone. PA is then transferred to the inner mitochondrial membrane to continue cardiolipin synthesis. Fourth, magnesium-dependent phosphatidate cytidylyltransferase catalyzes the conversion of PA into CDP-diacylglycerol. Fifth, CDP-diacylglycerol--glycerol-3-phosphate 3-phosphatidyltransferase synthesizes phosphatidylglycerophosphate (PGP). Sixth, phosphatidylglycerophosphatase and protein-tyrosine phosphatase dephosphorylates PGP to form phosphatidylglycerol (PG). Last, cardiolipin synthase catalyzes the synthesis of cardiolipin by transferring a phosphatidyl group from a second CDP-diacylglycerol to PG. It requires a divalent metal cation cofactor. Newly synthesized cardiolipins undergo remodeling, a process carried out by the enzyme tafazzin. A mutated tafazzin gene disrupts this post-synthetic remodeling and causes Barth syndrome (BTHS), an X-linked human disease (PMID: 16973164). BTHS patients seem to lack acyl specificity and consequently, many potential cardiolipin species can exist (PMID: 16226238).

## Reactions and transport
1. NADH + Dihydroxyacetone phosphate + Hydrogen Ion => NAD + Glycerol 3-phosphate; catalyst: Glycerol-3-phosphate dehydrogenase [NAD(+)], cytoplasmic (GPD1)
2. Isotridecanoyl-CoA + Glycerol 3-phosphate => Coenzyme A + LPA(i-13:0/0:0); catalyst: Glycerol-3-phosphate acyltransferase 1, mitochondrial (GPAM)
3. LPA(i-13:0/0:0) + Isoheneicosanoyl-CoA => Coenzyme A + PA(i-13:0/i-21:0); catalyst: 1-acyl-sn-glycerol-3-phosphate acyltransferase epsilon (AGPAT5)
4. Cytidine triphosphate + PA(i-13:0/i-21:0) => CDP-DG(i-13:0/i-21:0) + Pyrophosphate; catalyst: Phosphatidate cytidylyltransferase 2 (CDS2); EC 2.7.7.41
5. CDP-DG(i-13:0/i-21:0) + Glycerol 3-phosphate => Cytidine monophosphate + PGP(i-13:0/i-21:0); catalyst: CDP-diacylglycerol--glycerol-3-phosphate 3-phosphatidyltransferase, mitochondrial (PGS1); EC 2.7.8.5
6. PGP(i-13:0/i-21:0) + Water => PG(i-13:0/i-21:0) + Phosphate; catalyst: Phosphatidylglycerophosphatase and protein-tyrosine phosphatase 1 (PTPMT1)
7. CDP-DG(i-13:0/i-13:0) + PG(i-13:0/i-21:0) => Cytidine monophosphate + CL(i-13:0/i-21:0/i-13:0/i-13:0); catalyst: Cardiolipin synthase (CRLS1)

## Linked pathways
Glycolysis via Dihydroxyacetone phosphate

## Proteins
Phosphatidate cytidylyltransferase 2 (CDS2, O95674); Cardiolipin synthase (CRLS1, Q9UJA2); CDP-diacylglycerol--glycerol-3-phosphate 3-phosphatidyltransferase, mitochondrial (PGS1, Q32NB8); Glycerol-3-phosphate acyltransferase 1, mitochondrial (GPAM, Q9HCL2); Glycerol-3-phosphate dehydrogenase [NAD(+)], cytoplasmic (GPD1, P21695); Phosphatidylglycerophosphatase and protein-tyrosine phosphatase 1 (PTPMT1, Q8WUK0); 1-acyl-sn-glycerol-3-phosphate acyltransferase epsilon (AGPAT5, Q9NUQ2)

## Metabolites
CDP-DG(i-13:0/i-13:0); CDP-DG(i-13:0/i-21:0); CL(i-13:0/i-21:0/i-13:0/i-13:0); Coenzyme A; Cytidine monophosphate; Cytidine triphosphate; Dihydroxyacetone phosphate; Glycerol 3-phosphate; Hydrogen Ion; Isoheneicosanoyl-CoA; Isotridecanoyl-CoA; LPA(i-13:0/0:0); NAD; NADH; PA(i-13:0/i-21:0); PG(i-13:0/i-21:0); PGP(i-13:0/i-21:0); Phosphate; Pyrophosphate; Water

## References
PMID 16678169, PMID 21173190, PMID 22409430, PMID 18238778, PMID 16460752, PMID 24549054, PMID 7772607, PMID 14702039, PMID 17974005